A KEGG organism pathway
Organism: Yersinia pestis A1122 (Prokaryotes > Bacteria > Enterobacteria > Yersinia)
Genes are placed on KEGG's reference pathway by orthology. The organism may not use every step.

[Reactions]
5-Oxopentanoate <=> Glutarate. 5-Oxopentanoate + NAD+ + H2O <=> Glutarate + NADH + H+ (R02401, EC 1.2.1.20). Catalysed by succinate-semialdehyde dehydrogenase / glutarate-semialdehyde dehydrogenase: A1122_07865, A1122_20345.
Crotonoyl-CoA => (S)-3-Hydroxybutanoyl-CoA. (S)-3-Hydroxybutanoyl-CoA <=> Crotonoyl-CoA + H2O (R03026, EC 4.2.1.17). Catalysed by 3-hydroxyacyl-CoA dehydrogenase / enoyl-CoA hydratase / 3-hydroxybutyryl-CoA epimerase: fadJ (A1122_12310); 3-hydroxyacyl-CoA dehydrogenase / enoyl-CoA hydratase / 3-hydroxybutyryl-CoA epimerase / enoyl-CoA isomerase: fadB (A1122_07015).
(S)-3-Hydroxybutanoyl-CoA <=> Acetoacetyl-CoA. (S)-3-Hydroxybutanoyl-CoA + NAD+ <=> Acetoacetyl-CoA + NADH + H+ (R01975, EC 1.1.1.35). Catalysed by 3-hydroxyacyl-CoA dehydrogenase / enoyl-CoA hydratase / 3-hydroxybutyryl-CoA epimerase: fadJ; 3-hydroxyacyl-CoA dehydrogenase / enoyl-CoA hydratase / 3-hydroxybutyryl-CoA epimerase / enoyl-CoA isomerase: fadB.
L-Lysine <=> D-Lysine (R00460, EC 5.1.1.10). Catalysed by amino-acid racemase: A1122_12250; amino-acid racemase: A1122_17450.
2-Oxoadipate => (R)-2-Hydroxyglutarate. 2-Oxoadipate + Oxygen <=> (R)-2-Hydroxyglutarate + CO2 (R13011, EC 1.13.11.93). Catalysed by 2-oxoadipate dioxygenase/decarboxylase: A1122_19115.
(R)-2-Hydroxyglutarate <=> 2-Oxoglutarate (R13036, EC 1.1.-.-). Catalysed by (R)-2-hydroxyglutarate dehydrogenase: A1122_14110.
[Dihydrolipoyllysine-residue succinyltransferase] S-glutaryldihydrolipoyllysine => Glutaryl-CoA. Glutaryl-CoA + Enzyme N6-(dihydrolipoyl)lysine <=> CoA + [Dihydrolipoyllysine-residue succinyltransferase] S-glutaryldihydrolipoyllysine (R02571, EC 2.3.1.61). Catalysed by 2-oxoglutarate dehydrogenase E2 component (dihydrolipoamide succinyltransferase): A1122_19425.
Enzyme N6-(dihydrolipoyl)lysine => Enzyme N6-(lipoyl)lysine. Enzyme N6-(dihydrolipoyl)lysine + NAD+ <=> Enzyme N6-(lipoyl)lysine + NADH + H+ (R07618, EC 1.8.1.4). Catalysed by dihydrolipoyl dehydrogenase: A1122_06225, A1122_08815.

Name of this pathway: Lysine degradation - Yersinia pestis A1122
KEGG pathway ypt00310
Class: Metabolism > Amino acid metabolism
